Pathway: Pinene, camphor and geraniol degradation - Acinetobacter sp. WCHAc010052
KEGG pathway acwc00907
Organism: Acinetobacter sp. WCHAc010052 (Prokaryotes > Bacteria > other Gammaproteobacteria > Acinetobacter)
Projected from a reference pathway through KEGG orthologs, so not all of it need apply to this organism.
Only part of this genome's gene assignments is listed here.
Class: Metabolism > Metabolism of terpenoids and polyketides

[Reactions]
- 7-Methyl-3-oxo-6-octenoyl-CoA => 5-Methylhex-4-enoyl-CoA. 7-Methyl-3-oxo-6-octenoyl-CoA + CoA <=> 5-Methylhex-4-enoyl-CoA + Acetyl-CoA (R08091, EC 2.3.1.16). Catalysed by acetyl-CoA acyltransferase: fadA (CDG61_15890).
- (2E)-5-Methylhexa-2,4-dienoyl-CoA => 3-Hydroxy-5-methylhex-4-enoyl-CoA. (2E)-5-Methylhexa-2,4-dienoyl-CoA + H2O <=> 3-Hydroxy-5-methylhex-4-enoyl-CoA (R08093, EC 4.2.1.17). Catalysed by 3-hydroxyacyl-CoA dehydrogenase / enoyl-CoA hydratase / 3-hydroxybutyryl-CoA epimerase / enoyl-CoA isomerase: fadB (CDG61_15885).
- 3-Hydroxy-5-methylhex-4-enoyl-CoA => 5-Methyl-3-oxo-4-hexenoyl-CoA. 3-Hydroxy-5-methylhex-4-enoyl-CoA + NAD+ <=> 5-Methyl-3-oxo-4-hexenoyl-CoA + NADH + H+ (R08094, EC 1.1.1.35). Catalysed by 3-hydroxyacyl-CoA dehydrogenase / enoyl-CoA hydratase / 3-hydroxybutyryl-CoA epimerase / enoyl-CoA isomerase: fadB.
- 5-Methyl-3-oxo-4-hexenoyl-CoA => 3-Methylcrotonyl-CoA. 5-Methyl-3-oxo-4-hexenoyl-CoA + CoA <=> 3-Methylcrotonyl-CoA + Acetyl-CoA (R08095, EC 2.3.1.16). Catalysed by acetyl-CoA acyltransferase: fadA.
- cis-2-Methyl-5-isopropylhexa-2,5-dienoyl-CoA => 3-Hydroxy-2,6-dimethyl-5-methylene-heptanoyl-CoA. cis-2-Methyl-5-isopropylhexa-2,5-dienoyl-CoA + H2O <=> 3-Hydroxy-2,6-dimethyl-5-methylene-heptanoyl-CoA (R06411, EC 4.2.1.17). Catalysed by 3-hydroxyacyl-CoA dehydrogenase / enoyl-CoA hydratase / 3-hydroxybutyryl-CoA epimerase / enoyl-CoA isomerase: fadB.
- trans-2-Methyl-5-isopropylhexa-2,5-dienoyl-CoA => 3-Hydroxy-2,6-dimethyl-5-methylene-heptanoyl-CoA. trans-2-Methyl-5-isopropylhexa-2,5-dienoyl-CoA + H2O <=> 3-Hydroxy-2,6-dimethyl-5-methylene-heptanoyl-CoA (R06412, EC 4.2.1.17). Catalysed by 3-hydroxyacyl-CoA dehydrogenase / enoyl-CoA hydratase / 3-hydroxybutyryl-CoA epimerase / enoyl-CoA isomerase: fadB.
